acrylate degradation in an organism or community that the file does not name
Subsystem of GCA_001077535.2 (dienerlab/2026_strain_course), a genome-scale metabolic model of an organism or community that the file does not name. It holds 4 reactions and 2 genes.

1. 3-Oxopropanoate:NAD+ oxidoreductase (decarboxylating, CoA-acetylating), EC 1.2.1.18
   NAD + CoA + 3-Oxopropanoate => CO2 + NADH + Acetyl-CoA  (cytosol)
   Genes: CP011968_1_621
   KEGG R00705; MetaNetX MNXR101665

2. 3-Oxopropanoate:NADP+ oxidoreductase (decarboxylating, CoA-acetylating), EC 1.2.1.18
   NADP + CoA + 3-Oxopropanoate => CO2 + NADPH + Acetyl-CoA  (cytosol)
   Genes: CP011968_1_621
   KEGG R00706; MetaNetX MNXR106650

3. 3-oxopropanoate:NADP+ oxidoreductase (CoA-malonylating), EC 1.2.1.18
   NADP + CoA + 3-Oxopropanoate <=> H+ + NADPH + Malonyl-CoA  (cytosol)
   Genes: CP011968_1_621
   KEGG R00740; MetaNetX MNXR106663

4. 3-Hydroxypropionyl-CoA hydro-lyase, EC 4.2.1.116
   3-Hydroxypropanoyl-CoA <=> H2O + Acrylyl-CoA  (cytosol)
   Genes: CP011968_1_1026
   KEGG R03045; MetaNetX MNXR100691

Genes: CP011968_1_621, CP011968_1_1026